One subsystem of Diaphorobacter-nitroreducens (paromita98/RECONSTRUCTION-OF-GENOME-SCALE-METABOLIC-MODEL), a genome-scale metabolic model of Diaphorobacter nitroreducens: 5 reactions and 1 gene.

- H+ + Pretyrosine → H2O + CO2 + L-Phenylalanine in the cytosol. L-arogenate hydro-lyase (decarboxylating; L-phenylalanine-forming) (EC 4.2.1.51), no gene assigned. KEGG R00691; MetaNetX MNXR95958.
- Chorismate → Prephenate in the cytosol. Chorismate pyruvatemutase (EC 5.4.99.5), no gene assigned. KEGG R01715; MetaNetX MNXR96708.
- H+ + Prephenate → H2O + CO2 + Phenylpyruvate in the cytosol. prephenate hydro-lyase (decarboxylating; phenylpyruvate-forming) (EC 4.2.1.51), no gene assigned. MetaNetX MNXR103123.
- Oxaloacetate + Pretyrosine ⇌ L-Aspartate + Prephenate in the cytosol. L-arogenate:2-oxoglutarate aminotransferase (EC 2.6.1.57), encoded by NZ_CP016278_1_1313498_1314667. KEGG R01731; MetaNetX MNXR107146.
- 2-Oxoglutarate + Pretyrosine ⇌ L-Glutamate + Prephenate in the cytosol. L-arogenate:2-oxoglutarate aminotransferase (EC 2.6.1.79), no gene assigned. KEGG R07276; MetaNetX MNXR110959.

Subsystem: L-phenylalanine biosynthesis II